tRNA charging in Granulicatella elegans ATCC 700633
Subsystem of Generated by homology with MetaCyc database (JunGeng/Microbiota-D3), a genome-scale metabolic model of Granulicatella elegans ATCC 700633. It holds 18 reactions and 19 genes.

- ATP + L-lysine + LYS-tRNAs -> AMP + Charged-LYS-tRNAs + diphosphate in the system. lysinemdashtRNA ligase (EC 6.1.1.6), encoded by WP_006703155.1. Rhea 20793; KEGG R03658.
- ATP + L-valine + VAL-tRNAs -> AMP + Charged-VAL-tRNAs + diphosphate in the system. valinemdashtRNA ligase (EC 6.1.1.9), encoded by WP_006703545.1. Rhea 10705; KEGG R03665.
- ATP + L-histidine + HIS-tRNAs -> AMP + Charged-HIS-tRNAs + diphosphate in the system. histidinemdashtRNA ligase (EC 6.1.1.21), encoded by WP_006702705.1. Rhea 17314; KEGG R03655.
- ATP + L-threonine + THR-tRNAs -> AMP + Charged-THR-tRNAs + diphosphate in the system. threoninemdashtRNA ligase (EC 6.1.1.3), encoded by WP_006702347.1. Rhea 24625; KEGG R03663.
- ATP + L-glutamate + GLT-tRNAs -> AMP + Charged-GLT-tRNAs + diphosphate in the system. glutamatemdashtRNA ligase;glutamyl-tRNAGlu synthetase (EC 6.1.1.17), encoded by WP_006703302.1. Rhea 23541; KEGG R05578.
- L-asparagine + ASN-tRNAs + ATP -> AMP + Charged-ASN-tRNAs + diphosphate in the system. asparaginemdashtRNA ligase;asparaginyl-tRNA synthetase (EC 6.1.1.22), encoded by WP_040507901.1. Rhea 11181; KEGG R03648.
- ATP + ALA-tRNAs + L-methionine -> AMP + Charged-MET-tRNAs + diphosphate in the system. methioninemdashtRNA ligase (EC 6.1.1.10), encoded by WP_006703625.1. Rhea 13482; KEGG R03659.
- ATP + L-isoleucine + ILE-tRNAs -> AMP + Charged-ILE-tRNAs + diphosphate in the system. isoleucinemdashtRNA ligase (EC 6.1.1.5), encoded by WP_006702324.1. Rhea 11061; KEGG R03656.
- ASP-tRNAs + ATP + L-aspartate -> AMP + Charged-ASP-tRNAs + diphosphate in the system. aspartyl-tRNAAsp synthetase;aspartatemdashtRNA ligase;aspartyl-tRNA synthetase (EC 6.1.1.12), encoded by WP_006702704.1. Rhea 19650; KEGG R05577.
- ATP + ALA-tRNAs + L-methionine -> AMP + L-methionyl-tRNA(fMet) + diphosphate in the system. methioninemdashtRNA ligase (EC 6.1.1.10), encoded by WP_006703625.1.
- ALA-tRNAs + ATP + L-alanine -> AMP + Charged-ALA-tRNAs + diphosphate in the system. alaninemdashtRNA ligase (EC 6.1.1.7), encoded by WP_006702832.1. Rhea 12541; KEGG R03038.
- ATP + L-phenylalanine + PHE-tRNAs -> AMP + Charged-PHE-tRNAs + diphosphate in the system. phenylalaninemdashtRNA ligase (EC 6.1.1.20), encoded by WP_006702987.1 or WP_040507811.1. Rhea 19414; KEGG R03660.
- ATP + L-leucine + LEU-tRNAs -> AMP + Charged-LEU-tRNAs + diphosphate in the system. leucinemdashtRNA ligase (EC 6.1.1.4), encoded by WP_006702488.1. Rhea 11689; KEGG R03657.
- ATP + L-tyrosine + TYR-tRNAs -> AMP + Charged-TYR-tRNAs + diphosphate in the system. tyrosinemdashtRNA ligase (EC 6.1.1.1), encoded by WP_006703214.1. Rhea 10221; KEGG R02918.
- ATP + glycine + GLY-tRNAs -> AMP + Charged-GLY-tRNAs + diphosphate in the system. glycinemdashtRNA ligase (EC 6.1.1.14), encoded by WP_006702798.1 or WP_040507500.1. Rhea 16014; KEGG R03654.
- ATP + L-serine + SER-tRNAs -> AMP + Charged-SER-tRNAs + diphosphate in the system. L-serine:tRNASer ligase (AMP-forming);seryl-tRNAser synthetase (EC 6.1.1.11), encoded by WP_006703175.1. Rhea 12293; KEGG R03662.
- ATP + L-cysteine + CYS-tRNAs -> AMP + Charged-CYS-tRNAs + diphosphate in the system. cysteinemdashtRNA ligase (EC 6.1.1.16), encoded by WP_006703818.1. Rhea 17774; KEGG R03650.
- L-arginine + ARG-tRNAs + ATP -> AMP + Charged-ARG-tRNAs + diphosphate in the system. argininemdashtRNA ligase (EC 6.1.1.19), encoded by WP_006703922.1. Rhea 20302; KEGG R03646.

Genes: WP_006703155.1, WP_006703545.1, WP_006702705.1, WP_006702347.1, WP_006703302.1, WP_040507901.1, WP_006703625.1, WP_006702324.1, WP_006702704.1, WP_006702832.1, WP_006702987.1, WP_040507811.1, WP_006702488.1, WP_006703214.1, WP_006702798.1, WP_040507500.1, WP_006703175.1, WP_006703818.1, WP_006703922.1